filtered-Reactions.tbl (DriesClose/Validation-PaRMMoSaHN): adenine salvage
Organism: an organism or community that the file does not name
9 reactions and 4 genes.

1. AMP:diphosphate phospho-D-ribosyltransferase (rxn00139_c0), EC 2.4.2.7
   PRPP + Adenine => PPi + H+ + AMP  (cytosol)
   Genes: EABAIN_00100 or EABAIN_03250 or EABAIN_07840
   KEGG R00190; MetaNetX MNXR95482

2. IMP:diphosphate phospho-D-ribosyltransferase (rxn00836_c0), EC 2.4.2.8
   PRPP + HYXN => PPi + H+ + IMP  (cytosol)
   Genes: EABAIN_00100 or EABAIN_07840
   KEGG R01132; MetaNetX MNXR100752

3. GMP:diphosphate 5-phospho-alpha-D-ribosyltransferase (rxn00915_c0), EC 2.4.2.7
   PRPP + Guanine => PPi + H+ + GMP  (cytosol)
   Genes: EABAIN_00100 or EABAIN_03250 or EABAIN_06105 or EABAIN_07840
   KEGG R01229; MetaNetX MNXR100409

4. XMP:pyrophosphate phosphoribosyltransferase (rxn01544_c0), EC 2.4.2.22
   PRPP + XAN => PPi + H+ + XMP  (cytosol)
   Genes: EABAIN_00100 or EABAIN_06105 or EABAIN_07840
   KEGG R02142; MetaNetX MNXR105243

5. 1-(5'-Phosphoribosyl)-5-amino-4-imidazolecarboxamide:pyrophosphate phosphoribosyltransferase (rxn03039_c0), EC 2.4.2.7
   PRPP + 5-Amino-4-imidazolecarboxyamide => PPi + H+ + AICAR  (cytosol)
   Genes: EABAIN_03250
   KEGG R04378; MetaNetX MNXR95483

6. adenine phosphoribosyltransferase (rxn12778_c0), EC 2.4.2.7
   PPi + H+ + AICAR <=> PRPP + C04051  (cytosol)
   Genes: EABAIN_03250
   KEGG R04378; MetaNetX MNXR95483

7. 6-thioinosine 5'-monophosphate:diphosphate phospho-D-ribosyltransferase (rxn11765_c0), EC 2.4.2.8
   PRPP + Mercaptopurine <=> PPi + 6-Thioinosine 5'-monophosphate  (cytosol)
   Genes: EABAIN_00100 or EABAIN_07840
   KEGG R08237; MetaNetX MNXR95099

8. 6-methylthiopurine 5'-monophosphate ribonucleotide:diphosphate phospho-D-ribosyltransferase (rxn11766_c0), EC 2.4.2.8
   PRPP + 6-Methylmercaptopurine => PPi + 6-Methylthioinosine-5'-monophosphate  (cytosol)
   Genes: EABAIN_00100 or EABAIN_07840
   KEGG R08238; MetaNetX MNXR111796

9. 6-thioguanosine monophosphate:diphosphate phospho-D-ribosyltransferase (rxn11773_c0), EC 2.4.2.8
   PRPP + Thioguanine <=> PPi + 6-Thioguanosine monophosphate  (cytosol)
   Genes: EABAIN_00100 or EABAIN_07840
   KEGG R08245; MetaNetX MNXR104799

Genes: EABAIN_00100, EABAIN_03250, EABAIN_07840, EABAIN_06105